purine nucleobases degradation I (anaerobic) in an organism or community that the file does not name
Subsystem of output_orthofinder_from_UTI89 (PaulineGHG/aucomana), a genome-scale metabolic model of an organism or community that the file does not name. It holds 5 reactions and 15 genes.

- ATP + acetate <=> ADP + acetyl phosphate in the cytosol. acetate kinase, encoded by (ECIAI1_3264) or (ECIAI1_2371).
- H+ + H2O + guanine => ammonium + xanthine in the cytosol. guanine deaminase, encoded by ECIAI1_3003.
- a 5,10-methenyltetrahydrofolate + H2O <=> an N10-formyltetrahydrofolate + H+ in the cytosol. 5,10-methylene-tetrahydrofolate dehydrogenase; 5,10-methylene-tetrahydrofolate cyclohydrolase, encoded by ECIAI1_0531.
- an N10-formyltetrahydrofolate + H2O => a tetrahydrofolate + formate + H+ in the cytosol. formyltetrahydrofolate deformylase, encoded by ECIAI1_1252.
- formate + NAD+ <=> CO2 + NADH in the cytosol. FocA formate FNT transporter, encoded by (ECIAI1_1015) or (ECIAI1_3740) or (ECIAI1_1479) or (ECIAI1_1477) or (ECIAI1_4097) or (ECIAI1_1511) or (ECIAI1_0944) or (ECIAI1_4100) or (ECIAI1_1480) or (ECIAI1_4096).

Genes: ECIAI1_1015, ECIAI1_3740, ECIAI1_1479, ECIAI1_1477, ECIAI1_4097, ECIAI1_1511, ECIAI1_0944, ECIAI1_4100, ECIAI1_1480, ECIAI1_4096, ECIAI1_3264, ECIAI1_2371, ECIAI1_1252, ECIAI1_3003, ECIAI1_0531